One subsystem of SRR9220556.asm1 (Gibbons-Lab/2021_microbiome_course_data), a genome-scale metabolic model of an organism or community that the file does not name: 6 reactions and 3 genes.
The model file names no subsystems; reactions are grouped by the subsystem or pathway that their identifiers have in BiGG, VMH, KEGG or MetaCyc, so a group may be only a fragment of its pathway.

reaction | equation | compartment | EC | gene rule | PMID
Arsenite transporter via proton antiport  periplasm | Arsenite [cytosol] + H+ [periplasm] -> Arsenite [periplasm] + H+ [cytosol] | several | - | k141_27_27 | -
Cadmium  Cd2  transport out via proton antiport  cytosolexternal | Cadmium [cytosol] + H+ [periplasm] -> Cadmium [extracellular space] + H+ [cytosol] | several | - | k141_155_16 | -
Cadmium  Cd2  transport out via proton antiport  periplasmexternal | Cadmium [periplasm] + H+ [periplasm] -> Cadmium [extracellular space] + H+ [cytosol] | several | - | k141_155_16 | -
Copper  Cu2  transport out via proton antiport  periplasm | Copper [cytosol] + H+ [periplasm] + Potassium [periplasm] -> Copper [periplasm] + H+ [cytosol] + Potassium [cytosol] | several | - | k141_24_3 | -
Zinc  Zn2  transport out via proton antiport  cytosolexternal | H+ [periplasm] + Zinc [cytosol] -> H+ [cytosol] + Zinc [extracellular space] | several | - | k141_155_16 | -
Zinc  Zn2  transport out via proton antiport  periplasmexternal | H+ [periplasm] + Zinc [periplasm] -> H+ [cytosol] + Zinc [extracellular space] | several | - | k141_155_16 | -

Genes: k141_27_27, k141_155_16, k141_24_3

Subsystem: Heavy Metal Tolerance